Path2Models BMID000000140845: Isoquinoline alkaloid biosynthesis
Organism: Bartonella henselae (strain ATCC 49882 / Houston 1)
2 reactions and 1 gene.
The model assigns no subsystems; reactions are grouped by the KEGG pathway of their KEGG reaction, so a group may be only a fragment of its pathway. Arrows are two-way because the pipeline did not curate directions.

- 2-oxoglutarate + L-tyrosine zwitterion ⇌ 3-(4-hydroxyphenyl)pyruvate + L-glutamate in the intracellular. L-tyrosine:2-oxoglutarate aminotransferase (EC 2.6.1.1, 2.6.1.5, 2.6.1.57, 2.6.1.9), encoded by BH11640. KEGG R00734.
- H(+) + H2O + dioxygen + L-tyrosine zwitterion ⇌ H(+) + NH4(+) + 3-(4-hydroxyphenyl)pyruvate + hydrogen peroxide in the intracellular. L-Tyrosine:oxygen oxidoreductase (deaminating) (EC 1.4.3.2), encoded by BH11640. KEGG R00729.